# Metabolic pathways - Afipia carboxidovorans OM4 (part 7 of 7)
KEGG pathway oco01100
Organism: Afipia carboxidovorans OM4 (Prokaryotes > Bacteria > Alphaproteobacteria > Afipia)
Projected from a reference pathway through KEGG orthologs, so not all of it need apply to this organism.

Further reactions:
Creatinine <=> Creatine. Creatinine + H2O <=> Creatine (R01884, EC 3.5.2.10). Catalysed by creatinine amidohydrolase: OCA4_c04600.
Creatinine <=> N-Methylhydantoin. Creatinine + H2O <=> N-Methylhydantoin + Ammonia (R02922, EC 3.5.4.21). Catalysed by cytosine/creatinine deaminase: codA.
L-Glutamate 5-semialdehyde <=> L-Glutamate. L-Glutamate 5-semialdehyde + NAD+ + H2O <=> L-Glutamate + NADH + H+ (R00245, EC 1.2.1.88). Catalysed by RHH-type transcriptional regulator, proline utilization regulon repressor / proline dehydrogenase / delta 1-pyrroline-5-carboxylate dehydrogenase: putA.
3'-Phosphoadenylyl sulfate <=> Adenylyl sulfate. 3'-Phosphoadenylyl sulfate + H2O <=> Adenylyl sulfate + Orthophosphate (R00508, EC 3.1.3.7). Catalysed by 3'(2'), 5'-bisphosphate nucleotidase: OCA4_c09810.
sn-Glycerol 3-phosphate <=> Glycerone phosphate. sn-Glycerol 3-phosphate + NAD+ <=> Glycerone phosphate + NADH + H+ (R00842, EC 1.1.1.94). Catalysed by glycerol-3-phosphate dehydrogenase (NAD(P)+): gpsA (OCA4_c01970).
sn-Glycerol 3-phosphate <=> Glycerone phosphate. sn-Glycerol 3-phosphate + NADP+ <=> Glycerone phosphate + NADPH + H+ (R00844, EC 1.1.1.94). Catalysed by glycerol-3-phosphate dehydrogenase (NAD(P)+): gpsA.
sn-Glycerol 3-phosphate <=> Glycerol. ATP + Glycerol <=> ADP + sn-Glycerol 3-phosphate (R00847, EC 2.7.1.30). Catalysed by glycerol kinase: glpK (OCA4_c06900).
sn-Glycerol 3-phosphate <=> Glycerone phosphate. sn-Glycerol 3-phosphate + FAD <=> Glycerone phosphate + FADH2 (R00848, EC 1.1.5.3). Catalysed by glycerol-3-phosphate dehydrogenase: glpD (OCA4_c13880).
sn-Glycerol 3-phosphate <=> 1-Acyl-sn-glycerol 3-phosphate. Acyl phosphate + sn-Glycerol 3-phosphate <=> 1-Acyl-sn-glycerol 3-phosphate + Orthophosphate (R12241, EC 2.3.1.275). Catalysed by acyl phosphate:glycerol-3-phosphate acyltransferase: plsY (OCA4_c22220).
Acylglycerone phosphate <=> O-Alkylglycerone phosphate. Acylglycerone phosphate + Long-chain alcohol <=> O-Alkylglycerone phosphate + Long-chain acid anion (R04311, EC 2.5.1.26). Catalysed by alkyldihydroxyacetonephosphate synthase: OCA4_c26710.
CDP-diacylglycerol <=> Phosphatidylglycerophosphate. CDP-diacylglycerol + sn-Glycerol 3-phosphate <=> CMP + Phosphatidylglycerophosphate (R01801, EC 2.7.8.5). Catalysed by CDP-diacylglycerol---glycerol-3-phosphate 3-phosphatidyltransferase: pgsA (OCA4_c08990).
CDP-diacylglycerol + Phosphatidylglycerol <=> Cardiolipin. Phosphatidylglycerol + CDP-diacylglycerol <=> Cardiolipin + CMP (R02030, EC 2.7.8.41). Catalysed by cardiolipin synthase (CMP-forming): OCA4_c16990.
D-Glucose 6-phosphate <=> D-Glucose. ATP + D-Glucose <=> ADP + D-Glucose 6-phosphate (R00299, EC 2.7.1.2). Catalysed by glucokinase: glk.
D-Glucose 6-phosphate <=> D-Fructose 6-phosphate (R00771, EC 5.3.1.9). Catalysed by transaldolase / glucose-6-phosphate isomerase: tal.
D-Ornithine <=> 5-Amino-2-oxopentanoic acid. D-Ornithine + 2-Oxo acid <=> 5-Amino-2-oxopentanoic acid + D-Amino acid (R02459, EC 2.6.1.21). Catalysed by D-alanine transaminase: dat.
Glutathione <=> Cys-Gly. Glutathione + H2O <=> Cys-Gly + L-Glutamate (R00494, EC 3.4.19.13). Catalysed by gamma-glutamyltranspeptidase / glutathione hydrolase: ggt1 (OCA4_c01880), ggt2 (OCA4_c07590).
Cys-Gly <=> Glycine + L-Cysteine. Cys-Gly + H2O <=> L-Cysteine + Glycine (R00899, EC 3.4.11.1). Catalysed by leucyl aminopeptidase: pepA1 (OCA4_c07040), pepA2 (OCA4_c16900).
Glutathione <=> (5-L-Glutamyl)-L-amino acid. Glutathione + L-Amino acid <=> Cys-Gly + (5-L-Glutamyl)-L-amino acid (R01262, EC 2.3.2.2). Catalysed by gamma-glutamyltranspeptidase / glutathione hydrolase: ggt1, ggt2.
Glutathione <=> R-S-Glutathione. RX + Glutathione <=> Halide + R-S-Glutathione (R03522, EC 2.5.1.18). Catalysed by glutathione S-transferase: OCA4_c00860, gstA1 (OCA4_c09330), gst (OCA4_c11090), gstA2 (OCA4_c12670), OCA4_c12890, OCA4_c22520, OCA4_c25680, OCA4_c25740.
R-S-Glutathione <=> R-S-Cysteinylglycine. R-S-Glutathione + H2O <=> R-S-Cysteinylglycine + L-Glutamate (R03916, EC 2.3.2.2). Catalysed by gamma-glutamyltranspeptidase / glutathione hydrolase: ggt1, ggt2.
R-S-Cysteinylglycine <=> S-Substituted L-cysteine. R-S-Cysteinylglycine + H2O <=> S-Substituted L-cysteine + Glycine (R04951, EC 3.4.11.1). Catalysed by leucyl aminopeptidase: pepA1, pepA2.
Glutathione disulfide <=> Glutathione. 2 Glutathione + NADP+ <=> Glutathione disulfide + NADPH + H+ (R00115, EC 1.8.1.7). Catalysed by glutathione reductase (NADPH): gor (OCA4_c15330).
Glutathione <=> 5-Oxoproline + Cys-Gly. Glutathione <=> Cys-Gly + 5-Oxoproline (R11861, EC 4.3.2.7). Catalysed by glutathione-specific gamma-glutamylcyclotransferase: OCA4_c31300.
Glutathione disulfide <=> Glutathione. 2 Glutathione + ROOH <=> Glutathione disulfide + H2O + ROH (R12578, EC 1.11.1.27). Catalysed by glutaredoxin/glutathione-dependent peroxiredoxin: OCA4_c07890.
L-Fuculose 1-phosphate <=> Glycerone phosphate. L-Fuculose 1-phosphate <=> Glycerone phosphate + (S)-Lactaldehyde (R02262, EC 4.1.2.17). Catalysed by L-fuculose-phosphate aldolase: OCA4_c31890.
(R)-Malate <=> Pyruvate. (R)-Malate + NAD+ <=> Pyruvate + CO2 + NADH + H+ (R00215, EC 1.1.1.83). Catalysed by tartrate dehydrogenase/decarboxylase / D-malate dehydrogenase: ttuC1 (OCA4_c01530), ttuC2 (OCA4_c20990).
Formamide <=> Ammonia. Formamide + H2O <=> Formate + Ammonia (R00524, EC 3.5.1.49). Catalysed by formamidase: fmdA (OCA4_c10110).
Nitrile <=> Ammonia. Nitrile + 2 H2O <=> Carboxylate + Ammonia (R00540, EC 3.5.5.1). Catalysed by nitrilase: OCA4_c12710.
L-Asparagine <=> L-Aspartate. ATP + L-Aspartate + L-Glutamine + H2O <=> AMP + Diphosphate + L-Asparagine + L-Glutamate (R00578, EC 6.3.5.4). Catalysed by asparagine synthase (glutamine-hydrolysing): OCA4_c06460.
ITP <=> IMP. ITP + H2O <=> IMP + Diphosphate (R00720, EC 3.6.1.66). Catalysed by XTP/dITP diphosphohydrolase: OCA4_c01190; nucleoside triphosphate diphosphatase: mazG.
ITP <=> IDP. ATP + IDP <=> ADP + ITP (R00722, EC 2.7.4.6). Catalysed by nucleoside-diphosphate kinase: ndk.
Ethanol <=> Acetaldehyde. Ethanol + NADP+ <=> Acetaldehyde + NADPH + H+ (R00746, EC 1.1.1.2). Catalysed by alcohol dehydrogenase (NADP+): OCA4_c24810.
Ethanol <=> Acetaldehyde. Ethanol + NAD+ <=> Acetaldehyde + NADH + H+ (R00754, EC 1.1.1.1). Catalysed by S-(hydroxymethyl)glutathione dehydrogenase / alcohol dehydrogenase: OCA4_c12230, adhI; alcohol dehydrogenase, propanol-preferring: adh1, adh2.
Dolichyl phosphate D-mannose <=> GDP-mannose + Dolichyl phosphate. GDP-mannose + Dolichyl phosphate <=> GDP + Dolichyl phosphate D-mannose (R01009, EC 2.4.1.83). Catalysed by dolichol-phosphate mannosyltransferase: OCA4_c24970.
O-Acetyl-L-homoserine <=> L-Homocysteine. O-Acetyl-L-homoserine + Hydrogen sulfide <=> L-Homocysteine + Acetate (R01287, EC 2.5.1.49). Catalysed by O-acetylhomoserine (thiol)-lyase: OCA4_c21250.
Acyl-[acyl-carrier protein] <=> trans-2,3-Dehydroacyl-[acyl-carrier protein]. Acyl-[acyl-carrier protein] + NADP+ <=> trans-2,3-Dehydroacyl-[acyl-carrier protein] + NADPH + H+ (R01404, EC 1.3.1.10). Catalysed by enoyl-[acyl-carrier protein] reductase I: fabI1, fabI2, fabI3.
5-Methylcytosine <=> Thymine. 5-Methylcytosine + H2O <=> Thymine + Ammonia (R01411, EC 3.5.4.1). Catalysed by cytosine/creatinine deaminase: codA.
Cob(I)alamin <=> Cobamide coenzyme. ATP + Cob(I)alamin <=> Triphosphate + Cobamide coenzyme (R01492, EC 2.5.1.17). Catalysed by cob(I)alamin adenosyltransferase: OCA4_c31470.
Deoxycytidine <=> dCMP. dCMP + H2O <=> Deoxycytidine + Orthophosphate (R01664, EC 3.1.3.5, 3.1.3.89). Catalysed by 5'/3'-nucleotidase: surE; 5'-nucleotidase: OCA4_c11480.
Pyridoxal <=> Pyridoxamine. Pyridoxamine + H2O + Oxygen <=> Pyridoxal + Ammonia + Hydrogen peroxide (R01710, EC 1.4.3.5). Catalysed by pyridoxamine 5'-phosphate oxidase: pdxH.
Pyridoxal <=> Pyridoxine. Pyridoxine + Oxygen <=> Pyridoxal + Hydrogen peroxide (R01711, EC 1.4.3.5). Catalysed by pyridoxamine 5'-phosphate oxidase: pdxH.
(R)-S-Lactoylglutathione <=> (R)-Lactate. (R)-S-Lactoylglutathione + H2O <=> Glutathione + (R)-Lactate (R01736, EC 3.1.2.6). Catalysed by hydroxyacylglutathione hydrolase: OCA4_c03720, gloB (OCA4_c04070).
O-Acetyl-L-homoserine <=> L-Homoserine. Acetyl-CoA + L-Homoserine <=> CoA + O-Acetyl-L-homoserine (R01776, EC 2.3.1.31). Catalysed by homoserine O-acetyltransferase/O-succinyltransferase: OCA4_c10570, metX.
O-Acetyl-L-homoserine <=> L-Homocysteine. O-Acetyl-L-homoserine + Thiosulfate + Thioredoxin + H+ <=> L-Homocysteine + Sulfite + Thioredoxin disulfide + Acetate (R02026). Catalysed by O-acetylhomoserine (thiol)-lyase: OCA4_c21250.
Imidazole-4-acetaldehyde <=> Imidazole-4-acetate. Imidazole-4-acetaldehyde + NAD+ + H2O <=> Imidazole-4-acetate + NADH + H+ (R04065, EC 1.2.1.3). Catalysed by aldehyde dehydrogenase (NAD+): dhaS.
N-Methylhistamine <=> Methylimidazole acetaldehyde. N-Methylhistamine + H2O + Oxygen <=> Methylimidazole acetaldehyde + Ammonia + Hydrogen peroxide (R04674, EC 1.4.3.4). Catalysed by monoamine oxidase: OCA4_c02180.
Nicotinamide-beta-riboside <=> Nicotinamide D-ribonucleotide. Nicotinamide D-ribonucleotide + H2O <=> Nicotinamide-beta-riboside + Orthophosphate (R02323, EC 3.1.3.5). Catalysed by 5'/3'-nucleotidase: surE.
Nicotinamide D-ribonucleotide <=> NAD+. NAD+ + H2O <=> AMP + Nicotinamide D-ribonucleotide (R00103, EC 3.6.1.9). Catalysed by nucleoside triphosphate diphosphatase: mazG.
Nicotinamide D-ribonucleotide <=> NAD+. ATP + Nicotinamide D-ribonucleotide <=> Diphosphate + NAD+ (R00137, EC 2.7.7.18). Catalysed by nicotinate-nucleotide adenylyltransferase: nadD.
Nicotinamide D-ribonucleotide <=> Nicotinate D-ribonucleotide. Nicotinamide D-ribonucleotide + H2O <=> Nicotinate D-ribonucleotide + Ammonia (R02322, EC 3.5.1.42). Catalysed by nicotinamide-nucleotide amidase: OCA4_c19350.
Deoxyuridine <=> dUMP. dUMP + H2O <=> Deoxyuridine + Orthophosphate (R02102, EC 3.1.3.5, 3.1.3.89). Catalysed by 5'/3'-nucleotidase: surE; 5'-nucleotidase: OCA4_c11480.
(R)-S-Lactoylglutathione <=> Methylglyoxal. (R)-S-Lactoylglutathione <=> Glutathione + Methylglyoxal (R02530, EC 4.4.1.5). Catalysed by lactoylglutathione lyase: OCA4_c19950.
beta-D-Fructose 6-phosphate <=> alpha-D-Glucose 6-phosphate. alpha-D-Glucose 6-phosphate <=> beta-D-Fructose 6-phosphate (R02740, EC 5.3.1.9). Catalysed by transaldolase / glucose-6-phosphate isomerase: tal.
3-Oxoacyl-[acyl-carrier protein] <=> (3R)-3-Hydroxyacyl-[acyl-carrier protein]. (3R)-3-Hydroxyacyl-[acyl-carrier protein] + NADP+ <=> 3-Oxoacyl-[acyl-carrier protein] + NADPH + H+ (R02767, EC 1.1.1.100). Catalysed by 3-oxoacyl-[acyl-carrier protein] reductase: OCA4_c10020, fabG.
(3R)-3-Hydroxyacyl-[acyl-carrier protein] <=> trans-2,3-Dehydroacyl-[acyl-carrier protein]. (3R)-3-Hydroxyacyl-[acyl-carrier protein] <=> trans-2,3-Dehydroacyl-[acyl-carrier protein] + H2O (R10208, EC 4.2.1.59). Catalysed by 3-hydroxyacyl-[acyl-carrier protein] dehydratase / trans-2-decenoyl-[acyl-carrier protein] isomerase: fabA; 3-hydroxyacyl-[acyl-carrier-protein] dehydratase: fabA_fabZ, fabZ.
UDP-N-acetylmuramoyl-L-alanine <=> UDP-N-acetylmuramoyl-L-alanyl-D-glutamate. ATP + UDP-N-acetylmuramoyl-L-alanine + D-Glutamate <=> ADP + Orthophosphate + UDP-N-acetylmuramoyl-L-alanyl-D-glutamate (R02783, EC 6.3.2.9). Catalysed by UDP-N-acetylmuramoylalanine--D-glutamate ligase: murD (OCA4_c27270).
UDP-N-acetylmuramoyl-L-alanyl-gamma-D-glutamyl-L-lysine <=> UDPMurNAc(oyl-L-Ala-D-gamma-Glu-L-Lys-D-Ala-D-Ala). ATP + UDP-N-acetylmuramoyl-L-alanyl-gamma-D-glutamyl-L-lysine + D-Alanyl-D-alanine <=> ADP + Orthophosphate + UDPMurNAc(oyl-L-Ala-D-gamma-Glu-L-Lys-D-Ala-D-Ala) (R04573, EC 6.3.2.10). Catalysed by UDP-N-acetylmuramoyl-tripeptide--D-alanyl-D-alanine ligase: murF.
UDPMurNAc(oyl-L-Ala-D-gamma-Glu-L-Lys-D-Ala-D-Ala) <=> MurAc(oyl-L-Ala-D-gamma-Glu-L-Lys-D-Ala-D-Ala)-diphospho-undecaprenol. UDPMurNAc(oyl-L-Ala-D-gamma-Glu-L-Lys-D-Ala-D-Ala) + di-trans,poly-cis-Undecaprenyl phosphate <=> UMP + MurAc(oyl-L-Ala-D-gamma-Glu-L-Lys-D-Ala-D-Ala)-diphospho-undecaprenol (R05629, EC 2.7.8.13). Catalysed by phospho-N-acetylmuramoyl-pentapeptide-transferase: mraY.
MurAc(oyl-L-Ala-D-gamma-Glu-L-Lys-D-Ala-D-Ala)-diphospho-undecaprenol <=> Undecaprenyl-diphospho-N-acetylmuramoyl-(N-acetylglucosamine)-L-alanyl-gamma-D-glutamyl-L-lysyl-D-alanyl-D-alanine. MurAc(oyl-L-Ala-D-gamma-Glu-L-Lys-D-Ala-D-Ala)-diphospho-undecaprenol + UDP-N-acetyl-alpha-D-glucosamine <=> Undecaprenyl-diphospho-N-acetylmuramoyl-(N-acetylglucosamine)-L-alanyl-gamma-D-glutamyl-L-lysyl-D-alanyl-D-alanine + UDP (R05662, EC 2.4.1.227). Catalysed by UDP-N-acetylglucosamine--N-acetylmuramyl-(pentapeptide) pyrophosphoryl-undecaprenol N-acetylglucosamine transferase: murG.
XTP <=> Xanthosine 5'-phosphate. XTP + H2O <=> Xanthosine 5'-phosphate + Diphosphate (R02720, EC 3.6.1.66). Catalysed by XTP/dITP diphosphohydrolase: OCA4_c01190.
5-Hydroxyindoleacetaldehyde <=> Serotonin. Serotonin + H2O + Oxygen <=> 5-Hydroxyindoleacetaldehyde + Ammonia + Hydrogen peroxide (R02908, EC 1.4.3.4). Catalysed by monoamine oxidase: OCA4_c02180.
Pantetheine <=> Pantetheine 4'-phosphate. ATP + Pantetheine <=> ADP + Pantetheine 4'-phosphate (R02971, EC 2.7.1.33). Catalysed by type I pantothenate kinase: coaA.
Vinylacetyl-CoA <=> Crotonoyl-CoA (R03031, EC 5.3.3.3). Catalysed by 4-hydroxybutyryl-CoA dehydratase / vinylacetyl-CoA-Delta-isomerase: hbaB.
UDP-N-acetylmuramoyl-L-alanine <=> UDP-N-acetylmuramate. ATP + UDP-N-acetylmuramate + L-Alanine <=> ADP + Orthophosphate + UDP-N-acetylmuramoyl-L-alanine (R03193, EC 6.3.2.8). Catalysed by UDP-N-acetylmuramate--alanine ligase: murC (OCA4_c27240).
4-Trimethylammoniobutanal <=> 4-Trimethylammoniobutanoate. 4-Trimethylammoniobutanal + NAD+ + H2O <=> 4-Trimethylammoniobutanoate + NADH + H+ (R03283, EC 1.2.1.3). Catalysed by aldehyde dehydrogenase (NAD+): dhaS.
2-Carboxy-2,5-dihydro-5-oxofuran-2-acetate <=> 2-Oxo-2,3-dihydrofuran-5-acetate. 2-Carboxy-2,5-dihydro-5-oxofuran-2-acetate <=> 2-Oxo-2,3-dihydrofuran-5-acetate + CO2 (R03470, EC 4.1.1.44). Catalysed by 4-carboxymuconolactone decarboxylase: OCA4_c27480.
2',3'-Cyclic AMP <=> 3'-AMP. 2',3'-Cyclic AMP + H2O <=> 3'-AMP (R03537, EC 3.1.4.16). Catalysed by 2',3'-cyclic-nucleotide 2'-phosphodiesterase: OCA4_c08100.
3'-AMP <=> Adenosine. 3'-AMP + H2O <=> Adenosine + Orthophosphate (R01562, EC 3.1.3.6). Catalysed by 5'/3'-nucleotidase: surE.
2',3'-Cyclic UMP <=> 3'-UMP. 2',3'-Cyclic UMP + H2O <=> 3'-UMP (R03538, EC 3.1.4.16). Catalysed by 2',3'-cyclic-nucleotide 2'-phosphodiesterase: OCA4_c08100.
3'-UMP <=> Uridine. 3'-UMP + H2O <=> Uridine + Orthophosphate (R01877, EC 3.1.3.6). Catalysed by 5'/3'-nucleotidase: surE.
Carbamate <=> Carbamoyl phosphate. ATP + Carbamate <=> ADP + Carbamoyl phosphate (R01395, EC 6.3.5.5). Catalysed by carbamoyl-phosphate synthase large subunit: carB; carbamoyl-phosphate synthase small subunit: carA.
L-Selenocysteine <=> L-Alanine + Hydrogen selenide. L-Selenocysteine + Reduced acceptor <=> Hydrogen selenide + L-Alanine + Acceptor (R03599, EC 4.4.1.16). Catalysed by cysteine desulfurase / selenocysteine lyase: sufS (OCA4_c20220).
Hydrogen selenide <=> Selenophosphoric acid. ATP + Hydrogen selenide + H2O <=> AMP + Selenophosphoric acid + Orthophosphate (R03595, EC 2.7.9.3). Catalysed by selenide, water dikinase: selD (OCA4_c27990).
Selenophosphoric acid <=> L-Selenocysteinyl-tRNA(Sec). L-Seryl-tRNA(Sec) + Selenophosphoric acid <=> L-Selenocysteinyl-tRNA(Sec) + Orthophosphate (R08219, EC 2.9.1.1). Catalysed by L-seryl-tRNA(Ser) seleniumtransferase: selA (OCA4_c28050).
Glutaminyl-tRNA <=> L-Glutamine. ATP + L-Glutamine + tRNA(Gln) <=> AMP + Diphosphate + Glutaminyl-tRNA (R03652, EC 6.1.1.18). Catalysed by glutaminyl-tRNA synthetase: glnS (OCA4_c20500).
Aminoacetone <=> Methylglyoxal. Aminoacetone + H2O + Oxygen <=> Methylglyoxal + Ammonia + Hydrogen peroxide (R02529, EC 1.4.3.4). Catalysed by monoamine oxidase: OCA4_c02180.
Phylloquinone <=> Phylloquinol. Phylloquinone + NADH + H+ <=> Phylloquinol + NAD+ (R03816, EC 1.6.5.2). Catalysed by NAD(P)H dehydrogenase (quinone): wrbA.
Glutaminyl-tRNA <=> L-Glutamyl-tRNA(Gln). Glutaminyl-tRNA + L-Glutamate + Orthophosphate + ADP <=> L-Glutamyl-tRNA(Gln) + L-Glutamine + ATP + H2O (R03905, EC 6.3.5.7). Catalysed by aspartyl-tRNA(Asn)/glutamyl-tRNA(Gln) amidotransferase subunit A: OCA4_c06200, OCA4_c06630, gatA (OCA4_c22140); aspartyl-tRNA(Asn)/glutamyl-tRNA(Gln) amidotransferase subunit B: gatB (OCA4_c22100); aspartyl-tRNA(Asn)/glutamyl-tRNA(Gln) amidotransferase subunit C: gatC (OCA4_c22160).
2',3'-Cyclic CMP <=> 3'-CMP. 2',3'-Cyclic CMP + H2O <=> 3'-CMP (R03929, EC 3.1.4.16). Catalysed by 2',3'-cyclic-nucleotide 2'-phosphodiesterase: OCA4_c08100.
3'-CMP <=> Cytidine. 3'-CMP + H2O <=> Cytidine + Orthophosphate (R02370, EC 3.1.3.6). Catalysed by 5'/3'-nucleotidase: surE.
2-Hydroxyglutarate <=> 2-Hydroxyglutaryl-CoA. Acetyl-CoA + 2-Hydroxyglutarate <=> Acetate + 2-Hydroxyglutaryl-CoA (R04000, EC 2.8.3.12). Catalysed by glutaconate CoA-transferase, subunit A: OCA4_c07630, OCA4_c12980; glutaconate CoA-transferase, subunit B: OCA4_c07620, OCA4_c12990.
3-Hydroxyisovaleryl-CoA <=> 3-Methylcrotonyl-CoA. 3-Hydroxyisovaleryl-CoA <=> 3-Methylcrotonyl-CoA + H2O (R04137, EC 4.2.1.17). Catalysed by 3-hydroxyacyl-CoA dehydrogenase / enoyl-CoA hydratase / 3-hydroxybutyryl-CoA epimerase: fadJ.
(2S,3S)-3-Hydroxy-2-methylbutanoyl-CoA <=> 2-Methylacetoacetyl-CoA. (2S,3S)-3-Hydroxy-2-methylbutanoyl-CoA + NAD+ <=> 2-Methylacetoacetyl-CoA + NADH + H+ (R04203, EC 1.1.1.35). Catalysed by 3-hydroxyacyl-CoA dehydrogenase / enoyl-CoA hydratase / 3-hydroxybutyryl-CoA epimerase: fadJ.
(2S,3S)-3-Hydroxy-2-methylbutanoyl-CoA <=> 2-Methylbut-2-enoyl-CoA. (2S,3S)-3-Hydroxy-2-methylbutanoyl-CoA <=> 2-Methylbut-2-enoyl-CoA + H2O (R04204, EC 4.2.1.17). Catalysed by 3-hydroxyacyl-CoA dehydrogenase / enoyl-CoA hydratase / 3-hydroxybutyryl-CoA epimerase: fadJ.
5-Hydroxyindoleacetaldehyde <=> 5-Hydroxyindoleacetate. 5-Hydroxyindoleacetaldehyde + NAD+ + H2O <=> 5-Hydroxyindoleacetate + H+ + NADH (R04903, EC 1.2.1.3). Catalysed by aldehyde dehydrogenase (NAD+): dhaS.
5-Hydroxykynurenamine <=> 4,6-Dihydroxyquinoline. 5-Hydroxykynurenamine + H2O + Oxygen <=> 4,6-Dihydroxyquinoline + Ammonia + Hydrogen peroxide + H2O (R04908, EC 1.4.3.4). Catalysed by monoamine oxidase: OCA4_c02180.
L-Selenocystathionine <=> Selenohomocysteine. L-Selenocystathionine + H2O <=> Selenohomocysteine + Ammonia + Pyruvate (R04941, EC 4.4.1.13). Catalysed by cysteine-S-conjugate beta-lyase: metC.
Selenohomocysteine <=> L-Selenomethionine. Selenohomocysteine + 5-Methyltetrahydropteroyltri-L-glutamate <=> L-Selenomethionine + Tetrahydropteroyltri-L-glutamate (R09365, EC 2.1.1.13, 2.1.1.14). Catalysed by 5-methyltetrahydrofolate--homocysteine methyltransferase: metH; 5-methyltetrahydropteroyltriglutamate--homocysteine methyltransferase: OCA4_c06700, metE.
L-Selenomethionine <=> Selenomethionyl-tRNA(Met). ATP + L-Selenomethionine + tRNA(Met) <=> AMP + Diphosphate + Selenomethionyl-tRNA(Met) (R04773, EC 6.1.1.10). Catalysed by methionyl-tRNA synthetase: metG (OCA4_c19030).
2',3'-Cyclic GMP <=> Guanosine 3'-phosphate. 2',3'-Cyclic GMP + H2O <=> Guanosine 3'-phosphate (R05135, EC 3.1.4.16). Catalysed by 2',3'-cyclic-nucleotide 2'-phosphodiesterase: OCA4_c08100.
Guanosine 3'-phosphate <=> Guanosine. Guanosine 3'-phosphate + H2O <=> Guanosine + Orthophosphate (R02148, EC 3.1.3.6). Catalysed by 5'/3'-nucleotidase: surE.
trans-3-Chloroacrylic acid <=> trans-3-Chloroallyl aldehyde. trans-3-Chloroallyl aldehyde + H2O <=> trans-3-Chloroacrylic acid + 2 H+ (R05237, EC 1.2.1.3). Catalysed by aldehyde dehydrogenase (NAD+): dhaS.
trans-3-Chloroallyl aldehyde <=> trans-3-Chloro-2-propene-1-ol. trans-3-Chloro-2-propene-1-ol + NAD+ <=> trans-3-Chloroallyl aldehyde + NADH + H+ (R05233, EC 1.1.1.1). Catalysed by S-(hydroxymethyl)glutathione dehydrogenase / alcohol dehydrogenase: OCA4_c12230, adhI; alcohol dehydrogenase, propanol-preferring: adh1, adh2.
cis-3-Chloroacrylic acid <=> cis-3-Chloroallyl aldehyde. cis-3-Chloroallyl aldehyde + H2O <=> cis-3-Chloroacrylic acid + 2 H+ (R05238, EC 1.2.1.3). Catalysed by aldehyde dehydrogenase (NAD+): dhaS.
cis-3-Chloroallyl aldehyde <=> cis-3-Chloro-2-propene-1-ol. cis-3-Chloro-2-propene-1-ol + NAD+ <=> cis-3-Chloroallyl aldehyde + NADH + H+ (R05234, EC 1.1.1.1). Catalysed by S-(hydroxymethyl)glutathione dehydrogenase / alcohol dehydrogenase: OCA4_c12230, adhI; alcohol dehydrogenase, propanol-preferring: adh1, adh2.
Chloroacetic acid <=> Chloroacetaldehyde. Chloroacetaldehyde + NAD+ + H2O <=> Chloroacetic acid + NADH + H+ (R05286, EC 1.2.1.3). Catalysed by aldehyde dehydrogenase (NAD+): dhaS.
Chloroacetic acid <=> Glycolate. Chloroacetic acid + H2O <=> Glycolate + Hydrochloric acid (R05287, EC 3.8.1.2). Catalysed by 2-haloacid dehalogenase: OCA4_c20070, dhlB (OCA4_c28900).
cis-2-Chloro-4-carboxymethylenebut-2-en-1,4-olide <=> 2-Chloromaleylacetate. cis-2-Chloro-4-carboxymethylenebut-2-en-1,4-olide + H2O <=> 2-Chloromaleylacetate (R05511, EC 3.1.1.45). Catalysed by carboxymethylenebutenolidase: OCA4_c10360.
4-Chlorocatechol <=> 5-Chloro-2-hydroxymuconic semialdehyde. 4-Chlorocatechol + Oxygen <=> 5-Chloro-2-hydroxymuconic semialdehyde (R05406, EC 1.13.11.2). Catalysed by catechol 2,3-dioxygenase: OCA4_c32600.
(R,R)-Tartaric acid <=> 2-Hydroxy-3-oxosuccinate. (R,R)-Tartaric acid + NAD+ <=> 2-Hydroxy-3-oxosuccinate + NADH + H+ (R06180, EC 1.1.1.93). Catalysed by tartrate dehydrogenase/decarboxylase / D-malate dehydrogenase: ttuC1, ttuC2.
4-Fluoromuconolactone <=> 2-Maleylacetate. 4-Fluoromuconolactone + H2O <=> 2-Maleylacetate + Hydrofluoric acid (R08121, EC 3.1.1.45). Catalysed by carboxymethylenebutenolidase: OCA4_c10360.
(S)-2-Aminobutanoate <=> 2-Oxobutanoate. (S)-2-Aminobutanoate + 2-Oxoglutarate <=> 2-Oxobutanoate + L-Glutamate (R10991, EC 2.6.1.42). Catalysed by branched-chain amino acid aminotransferase: ilvE, OCA4_c27490.
(S)-2-Aminobutanoate <=> gamma-L-Glutamyl-L-2-aminobutyrate. ATP + L-Glutamate + (S)-2-Aminobutanoate <=> ADP + Orthophosphate + gamma-L-Glutamyl-L-2-aminobutyrate (R10993, EC 6.3.2.2). Catalysed by glutamate---cysteine ligase: gshA.
gamma-L-Glutamyl-L-2-aminobutyrate <=> Ophthalmate. ATP + gamma-L-Glutamyl-L-2-aminobutyrate + Glycine <=> ADP + Orthophosphate + Ophthalmate (R10994, EC 6.3.2.3). Catalysed by glutathione synthase: gshB.
Oxamate <=> Oxalate. Oxamate + H2O <=> Oxalate + Ammonia (R11617, EC 3.5.1.126). Catalysed by oxamate amidohydrolase: ggt3 (OCA4_c11190), ggt4 (OCA4_c22610), ggt5 (OCA4_c32680).
Triacylated phosphatidyl-myo-inositol tetramannoside <=> Triacylated phosphatidyl-myo-inositol pentamannoside. beta-D-Mannosylphosphodecaprenol + Triacylated phosphatidyl-myo-inositol tetramannoside <=> Decaprenol phosphate + Triacylated phosphatidyl-myo-inositol pentamannoside (R11997, EC 2.4.1.-). Catalysed by alpha-1,2-mannosyltransferase: OCA4_c09340.
H. pylori KDO2-lipid IVA <=> Stearoyl-KDO2-lipid IVA. Octadecanoyl-[acyl-carrier protein] + H. pylori KDO2-lipid IVA <=> Stearoyl-KDO2-lipid IVA + Acyl-carrier protein (R12193, EC 2.3.1.-). Catalysed by Kdo2-lipid IVA lauroyltransferase/acyltransferase: OCA4_c15540.
Acyl-[acyl-carrier protein] <=> Acyl phosphate. Acyl-[acyl-carrier protein] + Orthophosphate <=> Acyl phosphate + Acyl-carrier protein (R12240, EC 2.3.1.274). Catalysed by phosphate acyltransferase: plsX (OCA4_c21420).
Acyl-[acyl-carrier protein] + Malonyl-[acyl-carrier protein] <=> 3-Oxoacyl-[acyl-carrier protein] + CO2 + Acyl-carrier protein (R02768, EC 2.3.1.179, 2.3.1.41). Catalysed by 3-oxoacyl-[acyl-carrier-protein] synthase I: fabB; 3-oxoacyl-[acyl-carrier-protein] synthase II: fabF1, OCA4_c15570, fabF2, fabF3.

Other genes on the map:
ccoN1 (OCA4_c07730): cbb3-type cytochrome oxidase, subunit CcoN [K00404; EC 7.1.1.9]
ccoN2 (OCA4_c09650): cbb3-type cytochrome oxidase, subunit CcoN [K00404; EC 7.1.1.9]
ccoO1 (OCA4_c07720): cbb3-type cytochrome oxidase, subunit CcoO [K00405]
ccoO2 (OCA4_c09640): cbb3-type cytochrome oxidase, subunit CcoO [K00405]
ccoP1 (OCA4_c07700): cbb3-type cytochrome oxidase, subunit CcoP [K00406]
ccoP2 (OCA4_c09620): cbb3-type cytochrome oxidase, subunit CcoP [K00406]
ccoQ1 (OCA4_c07710): cbb3-type cytochrome oxidase, subunit CcoQ [K00407]
ccoQ2 (OCA4_c09630): cbb3-type cytochrome oxidase, subunit CcoQ [K00407]
fbcH (OCA4_c10950): cytochrome b/c1 [K00410]
petA (OCA4_c10940): ubiquinol-cytochrome c reductase iron-sulfur subunit PetA [K00411; EC 7.1.1.8]
atpB (OCA4_c31980): ATP synthase subunit a [K02108]
atpG1 (OCA4_c32000): ATP synthase subunit b/b' [K02109]
atpF (OCA4_c32010): ATP synthase subunit b [K02109]
OCA4_c31990: ATPase, F0/V0 complex subunit C [K02110]
atpA (OCA4_c33000): ATP synthase subunit alpha [K02111; EC 7.1.2.2, 7.2.2.1]
atpD (OCA4_c32970): ATP synthase subunit beta [K02112; EC 7.1.2.2, 7.2.2.1]
atpH (OCA4_c33010): ATP synthase subunit delta [K02113]
atpC (OCA4_c32960): ATP synthase epsilon chain AtpC [K02114]
atpG2 (OCA4_c32990): ATP synthase gamma chain AtpG [K02115]
coxG (OCA4_c32080): cytochrome c oxidase assembly protein CoxG [K02258]
coxA (OCA4_c32110): cytochrome c oxidase subunit 1 [K02274; EC 7.1.1.9]
coxB (OCA4_c32120): cytochrome c oxidase subunit 2 [K02275; EC 7.1.1.9]
coxC (OCA4_c32070): cytochrome c oxidase, subunit 3 [K02276; EC 7.1.1.9]
rfaC (OCA4_c26450): lipopolysaccharide heptosyltransferase 1 [K02841; EC 2.4.99.23]
rfaF (OCA4_c26420): ADP-heptose--LPS heptosyltransferase 2 [K02843; EC 2.4.99.24]
penA (OCA4_c27320): penicillin-binding protein PenA [K03587; EC 3.4.16.4]
mtgA (OCA4_c03950): monofunctional biosynthetic peptidoglycan transglycosylase MtgA [K03814; EC 2.4.99.28]
OCA4_c13110: NADH dehydrogenase-like protein Rv1812c/MT1860 [K03885; EC 1.6.5.9]
OCA4_c03810: penicillin-binding protein [K05366; EC 2.4.99.28, 3.4.16.4]
OCA4_c14490: penicillin-binding protein [K05366; EC 2.4.99.28, 3.4.16.4]
mrcA (OCA4_c20360): penicillin-binding protein 1A [K05366; EC 2.4.99.28, 3.4.16.4]
dacC (OCA4_c19000): D-alanyl-D-alanine carboxypeptidase DacC [K07258; EC 3.4.16.4]
dacA2 (OCA4_c22450): D-alanyl-D-alanine carboxypeptidase DacA [K07258; EC 3.4.16.4]
cycM (OCA4_c06970): cytochrome c [K08738]
cycC (OCA4_c11960): cytochrome c [K08738]

Modules complete in this genome:
Valine/isoleucine biosynthesis, pyruvate => valine / 2-oxobutanoate => isoleucine (M00019)
Serine biosynthesis, glycerate-3P => serine (M00020)
Cysteine biosynthesis, serine => cysteine (M00021)
Shikimate pathway, phosphoenolpyruvate + erythrose-4P => chorismate (M00022)
Tryptophan biosynthesis, chorismate => tryptophan (M00023)
Histidine biosynthesis, PRPP => histidine (M00026)
Ornithine biosynthesis, glutamate => ornithine (M00028)
De novo purine biosynthesis, PRPP + glutamine => IMP (M00048)
Adenine ribonucleotide biosynthesis, IMP => ADP,ATP (M00049)
Guanine ribonucleotide biosynthesis, IMP => GDP,GTP (M00050)
Pyrimidine ribonucleotide biosynthesis, UMP => UDP/UTP,CDP/CTP (M00052)
Cytochrome c oxidase, cbb3-type (M00156)
Deoxyribonucleotide biosynthesis, ADP/GDP/CDP/UDP => dATP/dGTP/dCTP/dUTP (M00053)
beta-Oxidation, acyl-CoA synthesis (M00086)
ADP-LDmanHep biosynthesis, sedoheptulose-7P => ADP-LDmanHep (M00064)
NADH:quinone oxidoreductase, prokaryotes (M00144)
Succinate dehydrogenase, prokaryotes (M00149)
Citrate cycle, first carbon oxidation, oxaloacetate => 2-oxoglutarate (M00010)
Citrate cycle, second carbon oxidation, 2-oxoglutarate => oxaloacetate (M00011)
Glyoxylate cycle (M00012)
Glycolysis, core module involving three-carbon compounds (M00002)
Gluconeogenesis, oxaloacetate => fructose-6P (M00003)
Pentose phosphate pathway (Pentose phosphate cycle) (M00004)
PRPP biosynthesis, ribose-5P => PRPP (M00005)
Pentose phosphate pathway, oxidative phase, glucose-6P => ribulose-5P (M00006)
NAD biosynthesis, aspartate => quinolinate => NAD (M00115)
Glutathione biosynthesis, glutamate => glutathione (M00118)
Pentose phosphate pathway, non-oxidative phase, fructose-6P => ribose-5P (M00007)
Citrate cycle (TCA cycle, Krebs cycle) (M00009)
Proline biosynthesis, glutamate => proline (M00015)
Lysine biosynthesis, succinyl-DAP pathway, aspartate => lysine (M00016)
Threonine biosynthesis, aspartate => homoserine => threonine (M00018)
Coenzyme A biosynthesis, pantothenate => CoA (M00120)
Biotin biosynthesis, pimeloyl-ACP/CoA => biotin (M00123)
Assimilatory sulfate reduction, sulfate => H2S (M00176)
Cytochrome bc1 complex respiratory unit (M00151)
Cytochrome c oxidase, prokaryotes (M00155)
UDP-Glc biosynthesis, Glc => UDP-Glc (M00549)
Glycine cleavage system (M00621)
Assimilatory nitrate reduction, nitrate => ammonia (M00531)
Sulfur oxidation, SOX system, thiosulfate => sulfate (M00595)
Isoleucine biosynthesis, threonine => 2-oxobutanoate => isoleucine (M00570)
F-type ATPase, prokaryotes and chloroplasts (M00157)
Phosphate acetyltransferase-acetate kinase pathway, acetyl-CoA => acetate (M00579)
Leucine biosynthesis, 2-oxoisovalerate => 2-oxoisocaproate (M00432)
Fatty acid biosynthesis, initiation (M00082)
Fatty acid biosynthesis, elongation (M00083)
CAM (Crassulacean acid metabolism), dark (M00168)
Pyruvate oxidation, pyruvate => acetyl-CoA (M00307)
beta-Oxidation (M00087)
Phosphatidylcholine (PC) biosynthesis, PE => PC (M00091)
Phosphatidylethanolamine (PE) biosynthesis, PA => PS => PE (M00093)
Reductive pentose phosphate cycle (Calvin cycle) (M00165)
CAM (Crassulacean acid metabolism), light (M00169)
Arginine biosynthesis, ornithine => arginine (M00844)
dTDP-L-Rha biosynthesis, Glc-1P => dTDP-L-Rha (M00793)
Glycogen biosynthesis, glucose-1P => glycogen/starch (M00854)
Lipoic acid biosynthesis, plants and bacteria, octanoyl-ACP => dihydrolipoyl-E2/H (M00881)
Molybdenum cofactor biosynthesis, GTP => molybdenum cofactor (M00880)
Pyrimidine deoxyribonucleotide biosynthesis, UDP => dTTP (M00938)
Proline degradation, proline => glutamate (M00970)
Guanine ribonucleotide degradation, GMP => Urate (M00959)
UDP-GlcNAc biosynthesis, prokaryotes, Fru-6P => UDP-GlcNAc (M00909)
Adenine ribonucleotide degradation, AMP => Urate (M00958)
UDP-MurNAc biosynthesis, Fru-6P => UDP-MurNAc (M00995)
PreQ1 biosynthesis, GTP => 7-Aminomethyl-7-deazaguanine (M00988)
UDP-GlcA/GalA biosynthesis, UDP-Glc => UDP-GlcA => UDP-GalA (M00999)
Methylcitrate cycle (M00982)
GDP-Man biosynthesis, Fru-6P => GDP-Man (M01000)

Related pathways:
Glycolysis / Gluconeogenesis; Citrate cycle (TCA cycle); Pentose phosphate pathway; Pentose and glucuronate interconversions; Fructose and mannose metabolism; Galactose metabolism; Ascorbate and aldarate metabolism; Fatty acid biosynthesis; Fatty acid degradation; Mycolic acid biosynthesis; Ubiquinone and other terpenoid-quinone biosynthesis; Oxidative phosphorylation; Arginine biosynthesis; Purine metabolism; Pyrimidine metabolism; Alanine, aspartate and glutamate metabolism; Glycine, serine and threonine metabolism; Monobactam biosynthesis; Cysteine and methionine metabolism; Valine, leucine and isoleucine degradation; Valine, leucine and isoleucine biosynthesis; Lysine biosynthesis; Lysine degradation; Arginine and proline metabolism; Carbapenem biosynthesis; Histidine metabolism; Tyrosine metabolism; Phenylalanine metabolism; Chlorocyclohexane and chlorobenzene degradation; Benzoate degradation; Fluorobenzoate degradation; Tryptophan metabolism; Phenylalanine, tyrosine and tryptophan biosynthesis; Novobiocin biosynthesis; beta-Alanine metabolism; Taurine and hypotaurine metabolism; Phosphonate and phosphinate metabolism; Selenocompound metabolism; Cyanoamino acid metabolism; D-Amino acid metabolism; Glutathione metabolism; Starch and sucrose metabolism; Amino sugar and nucleotide sugar metabolism; Streptomycin biosynthesis; Polyketide sugar unit biosynthesis; Acarbose and validamycin biosynthesis; Lipopolysaccharide biosynthesis; O-Antigen nucleotide sugar biosynthesis; Exopolysaccharide biosynthesis; Peptidoglycan biosynthesis; Teichoic acid biosynthesis; Glycerolipid metabolism; Inositol phosphate metabolism; Glycerophospholipid metabolism; Pyruvate metabolism; Dioxin degradation; Xylene degradation; Toluene degradation; Chloroalkane and chloroalkene degradation; Naphthalene degradation; Aminobenzoate degradation; Glyoxylate and dicarboxylate metabolism; Propanoate metabolism; Styrene degradation; Butanoate metabolism; C5-Branched dibasic acid metabolism; One carbon pool by folate; Methane metabolism; Carbon fixation by Calvin cycle; Other carbon fixation pathways; Thiamine metabolism; Riboflavin metabolism; Vitamin B6 metabolism; Nicotinate and nicotinamide metabolism; Pantothenate and CoA biosynthesis; Biotin metabolism; Lipoic acid metabolism; Folate biosynthesis; Porphyrin metabolism; Terpenoid backbone biosynthesis; Carotenoid biosynthesis; Pinene, camphor and geraniol degradation; Sesquiterpenoid and triterpenoid biosynthesis; Nitrogen metabolism; Sulfur metabolism; Caprolactam degradation; Biosynthesis of various plant secondary metabolites; Biosynthesis of unsaturated fatty acids
